De Novo Triacylglycerol Biosynthesis TG(i-20:0/i-16:0/i-19:0) (SMP0103922, PW104962)

Organism: Mus musculus
Category: Metabolite Pathway / Metabolic
Propagated by homology from SMP0040500

Description
A triglyceride (TG, triacylglycerol, TAG, or triacylglyceride) is an ester derived from glycerol and three fatty acids. Triglycerides are the main constituents of body fat in humans and other animals, as well as vegetable fat. They are also present in the blood to enable the bidirectional transference of adipose fat and blood glucose from the liver, and are a major component of human skin oils (Wikipedia). De novo biosynthesis of triglycerides is also known as the phosphatidic acid pathway, and it is mainly associated with the liver and adipose tissue. All membrane-localized enzymes are coloured dark green in the image. First, dihydroxyacetone phosphate (or glycerone phosphate) from glycolysis is used by the cytosolic enzyme glycerol-3-phosphate dehydrogenase [NAD(+)] to synthesize sn-glycerol 3-phosphate. Second, the mitochondrial outer membrane enzyme glycerol-3-phosphate acyltransferase esterifies an acyl-group to the sn-1 position of sn-glycerol 3-phosphate to form 1-acyl-sn-glycerol 3-phosphate (lysophosphatidic acid or LPA). The next three steps are localized to the endoplasmic reticulum membrane. The enzyme 1-acyl-sn-glycerol-3-phosphate acyltransferase converts LPA into phosphatidic acid (1,2-diacyl-sn-glycerol 3-phosphate) by esterifying an acyl-group to the sn-2 position of the glycerol backbone. Next, magnesium-dependent phosphatidate phosphatase catalyzes the conversion of phosphatidic acid into diacylglycerol. Last, the enzyme diacylglycerol O-acyltransferase synthesizes triacylglycerol from diacylglycerol and a fatty acyl-CoA.

Reactions
1. NADH + Dihydroxyacetone phosphate + Hydrogen Ion => NAD + Glycerol 3-phosphate; catalyst: Glycerol-3-phosphate dehydrogenase [NAD(+)], cytoplasmic (Gpd1)
2. Isoeicosanoyl-CoA + Glycerol 3-phosphate => Coenzyme A + LPA(i-20:0/0:0); catalyst: Glycerol-3-phosphate acyltransferase 1, mitochondrial (Gpam)
3. Transport: LPA(i-20:0/0:0) [Mitochondrial Outer Membrane] => LPA(i-20:0/0:0) [Endoplasmic Reticulum Membrane]
4. LPA(i-20:0/0:0) + Isohexadecanoyl-CoA => Coenzyme A + PA(i-20:0/i-16:0); catalyst: 1-acyl-sn-glycerol-3-phosphate acyltransferase beta (Agpat2)
5. Water + PA(i-20:0/i-16:0) => DG(i-20:0/i-16:0/0:0) + Phosphate; catalyst: Phosphatidate phosphatase LPIN1 (Lpin1)
6. DG(i-20:0/i-16:0/0:0) + Isononadecanoyl-CoA => Coenzyme A + TG(i-20:0/i-16:0/i-19:0); catalyst: Diacylglycerol O-acyltransferase 1 (Dgat1)

Linked pathways
Glycolysis via Dihydroxyacetone phosphate

Proteins
Diacylglycerol O-acyltransferase 1 (Dgat1, Q9Z2A7); Glycerol-3-phosphate acyltransferase 1, mitochondrial (Gpam, Q61586); Phosphatidate phosphatase LPIN1 (Lpin1, Q91ZP3); 1-acyl-sn-glycerol-3-phosphate acyltransferase beta (Agpat2, Q8K3K7); Glycerol-3-phosphate dehydrogenase [NAD(+)], cytoplasmic (Gpd1, P13707)

Metabolites
Coenzyme A; DG(i-20:0/i-16:0/0:0); Dihydroxyacetone phosphate; Glycerol 3-phosphate; Hydrogen Ion; Isoeicosanoyl-CoA; Isohexadecanoyl-CoA; Isononadecanoyl-CoA; LPA(i-20:0/0:0); NAD; NADH; PA(i-20:0/i-16:0); Phosphate; TG(i-20:0/i-16:0/i-19:0); Water

References
PMID 8944226, PMID 3027100, PMID 3755721, PMID 3015943, PMID 11792863, PMID 11138012, PMID 16141072